A KEGG organism pathway
Organism: Sphingomonas piscis (Prokaryotes > Bacteria > Alphaproteobacteria > Sphingomonas) (part 1 of 6)
Derived from the reference map by orthology, which does not show that the pathway is active here.

## Reaction sequence 1
1. Pyruvate <=> (S)-2-Acetolactate. (S)-2-Acetolactate + CO2 <=> 2 Pyruvate (R00226, EC 2.2.1.6). Catalysed by acetolactate synthase I/II/III large subunit: G7077_04800; acetolactate synthase II small subunit: G7077_04805.
2. (S)-2-Acetolactate <=> 3-Hydroxy-3-methyl-2-oxobutanoic acid (R05071, EC 1.1.1.86). Catalysed by ketol-acid reductoisomerase: ilvC (G7077_04795).
3. 3-Hydroxy-3-methyl-2-oxobutanoic acid => (R)-2,3-Dihydroxy-3-methylbutanoate. (R)-2,3-Dihydroxy-3-methylbutanoate + NADP+ <=> 3-Hydroxy-3-methyl-2-oxobutanoic acid + NADPH + H+ (R04440, EC 1.1.1.86). Catalysed by ketol-acid reductoisomerase: ilvC.
Alternative to steps 2-3: (S)-2-Acetolactate => (R)-2,3-Dihydroxy-3-methylbutanoate. (R)-2,3-Dihydroxy-3-methylbutanoate + NADP+ <=> (S)-2-Acetolactate + NADPH + H+ (R04439, EC 1.1.1.86). Catalysed by ketol-acid reductoisomerase: ilvC.
4. (R)-2,3-Dihydroxy-3-methylbutanoate <=> 3-Methyl-2-oxobutanoic acid. (R)-2,3-Dihydroxy-3-methylbutanoate <=> 3-Methyl-2-oxobutanoic acid + H2O (R04441, EC 4.2.1.9). Catalysed by dihydroxy-acid dehydratase: G7077_04790.
5. 3-Methyl-2-oxobutanoic acid <=> L-Valine. L-Valine + 2-Oxoglutarate <=> 3-Methyl-2-oxobutanoic acid + L-Glutamate (R01214, EC 2.6.1.42). Catalysed by branched-chain amino acid aminotransferase: G7077_02175, G7077_04760.
6. New starting compound: 2-Oxobutanoate <=> (S)-2-Aceto-2-hydroxybutanoate. Pyruvate + 2-Oxobutanoate <=> (S)-2-Aceto-2-hydroxybutanoate + CO2 (R08648, EC 2.2.1.6). Catalysed by acetolactate synthase I/II/III large subunit: G7077_04800; acetolactate synthase II small subunit: G7077_04805.
7. (S)-2-Aceto-2-hydroxybutanoate <=> (R)-3-Hydroxy-3-methyl-2-oxopentanoate (R05069, EC 1.1.1.86). Catalysed by ketol-acid reductoisomerase: ilvC.
8. (R)-3-Hydroxy-3-methyl-2-oxopentanoate => (R)-2,3-Dihydroxy-3-methylpentanoate. (R)-2,3-Dihydroxy-3-methylpentanoate + NADP+ <=> (R)-3-Hydroxy-3-methyl-2-oxopentanoate + NADPH + H+ (R05068, EC 1.1.1.86). Catalysed by ketol-acid reductoisomerase: ilvC.
9. (R)-2,3-Dihydroxy-3-methylpentanoate <=> (S)-3-Methyl-2-oxopentanoic acid. (R)-2,3-Dihydroxy-3-methylpentanoate <=> (S)-3-Methyl-2-oxopentanoic acid + H2O (R05070, EC 4.2.1.9). Catalysed by dihydroxy-acid dehydratase: G7077_04790.
10. (S)-3-Methyl-2-oxopentanoic acid <=> L-Isoleucine. L-Isoleucine + 2-Oxoglutarate <=> (S)-3-Methyl-2-oxopentanoic acid + L-Glutamate (R02199, EC 2.6.1.42). Catalysed by branched-chain amino acid aminotransferase: G7077_02175, G7077_04760.

## Reaction sequence 2
1. 5-Phospho-alpha-D-ribose 1-diphosphate + L-Glutamine <=> 5-Phosphoribosylamine. 5-Phosphoribosylamine + Diphosphate + L-Glutamate <=> L-Glutamine + 5-Phospho-alpha-D-ribose 1-diphosphate + H2O (R01072, EC 2.4.2.14). Catalysed by amidophosphoribosyltransferase: G7077_02540.
2. 5-Phosphoribosylamine <=> 5'-Phosphoribosylglycinamide. ATP + 5-Phosphoribosylamine + Glycine <=> ADP + Orthophosphate + 5'-Phosphoribosylglycinamide (R04144, EC 6.3.4.13). Catalysed by phosphoribosylamine---glycine ligase: purD (G7077_08780).
3. 5'-Phosphoribosylglycinamide <=> 5'-Phosphoribosyl-N-formylglycinamide. 10-Formyltetrahydrofolate + 5'-Phosphoribosylglycinamide <=> Tetrahydrofolate + 5'-Phosphoribosyl-N-formylglycinamide (R04325, EC 2.1.2.2). Catalysed by phosphoribosylglycinamide formyltransferase 1: G7077_13680.
4. 5'-Phosphoribosyl-N-formylglycinamide <=> 2-(Formamido)-N1-(5'-phosphoribosyl)acetamidine. ATP + 5'-Phosphoribosyl-N-formylglycinamide + L-Glutamine + H2O <=> ADP + Orthophosphate + 2-(Formamido)-N1-(5'-phosphoribosyl)acetamidine + L-Glutamate (R04463, EC 6.3.5.3). Catalysed by phosphoribosylformylglycinamidine synthase subunit PurS: purS (G7077_10830); phosphoribosylformylglycinamidine synthase subunit PurQ / glutaminase: purQ (G7077_10825); phosphoribosylformylglycinamidine synthase subunit PurL: purL (G7077_10215).
5. 2-(Formamido)-N1-(5'-phosphoribosyl)acetamidine <=> Aminoimidazole ribotide. ATP + 2-(Formamido)-N1-(5'-phosphoribosyl)acetamidine <=> ADP + Orthophosphate + Aminoimidazole ribotide (R04208, EC 6.3.3.1). Catalysed by phosphoribosylformylglycinamidine cyclo-ligase: G7077_13685.
6. Aminoimidazole ribotide <=> 5-Carboxyamino-1-(5-phospho-D-ribosyl)imidazole. ATP + Aminoimidazole ribotide + HCO3- <=> ADP + Orthophosphate + 5-Carboxyamino-1-(5-phospho-D-ribosyl)imidazole (R07404, EC 6.3.4.18). Catalysed by 5-(carboxyamino)imidazole ribonucleotide synthase: G7077_08000.
7. 5-Carboxyamino-1-(5-phospho-D-ribosyl)imidazole <=> 1-(5-Phospho-D-ribosyl)-5-amino-4-imidazolecarboxylate (R07405, EC 5.4.99.18). Catalysed by 5-(carboxyamino)imidazole ribonucleotide mutase: purE (G7077_08005).
8. 1-(5-Phospho-D-ribosyl)-5-amino-4-imidazolecarboxylate <=> 1-(5'-Phosphoribosyl)-5-amino-4-(N-succinocarboxamide)-imidazole. ATP + 1-(5-Phospho-D-ribosyl)-5-amino-4-imidazolecarboxylate + L-Aspartate <=> ADP + Orthophosphate + 1-(5'-Phosphoribosyl)-5-amino-4-(N-succinocarboxamide)-imidazole (R04591, EC 6.3.2.6). Catalysed by phosphoribosylaminoimidazole-succinocarboxamide synthase: G7077_11745.
9. 1-(5'-Phosphoribosyl)-5-amino-4-(N-succinocarboxamide)-imidazole <=> 1-(5'-Phosphoribosyl)-5-amino-4-imidazolecarboxamide. 1-(5'-Phosphoribosyl)-5-amino-4-(N-succinocarboxamide)-imidazole <=> Fumarate + 1-(5'-Phosphoribosyl)-5-amino-4-imidazolecarboxamide (R04559, EC 4.3.2.2). Catalysed by adenylosuccinate lyase: G7077_11320.
10. 1-(5'-Phosphoribosyl)-5-amino-4-imidazolecarboxamide <=> 1-(5'-Phosphoribosyl)-5-formamido-4-imidazolecarboxamide. 10-Formyltetrahydrofolate + 1-(5'-Phosphoribosyl)-5-amino-4-imidazolecarboxamide <=> Tetrahydrofolate + 1-(5'-Phosphoribosyl)-5-formamido-4-imidazolecarboxamide (R04560, EC 2.1.2.3). Catalysed by phosphoribosylaminoimidazolecarboxamide formyltransferase / IMP cyclohydrolase: purH (G7077_06710).
11. 1-(5'-Phosphoribosyl)-5-formamido-4-imidazolecarboxamide <=> IMP. IMP + H2O <=> 1-(5'-Phosphoribosyl)-5-formamido-4-imidazolecarboxamide (R01127, EC 3.5.4.10). Catalysed by phosphoribosylaminoimidazolecarboxamide formyltransferase / IMP cyclohydrolase: purH.

## Reaction sequence 3
1. L-Aspartate <=> 4-Phospho-L-aspartate. ATP + L-Aspartate <=> ADP + 4-Phospho-L-aspartate (R00480, EC 2.7.2.4). Catalysed by aspartate kinase: G7077_05170.
2. 4-Phospho-L-aspartate <=> L-Aspartate 4-semialdehyde. L-Aspartate 4-semialdehyde + Orthophosphate + NADP+ <=> 4-Phospho-L-aspartate + NADPH + H+ (R02291, EC 1.2.1.11). Catalysed by aspartate-semialdehyde dehydrogenase: G7077_13075.
3. L-Aspartate 4-semialdehyde <=> (2S,4S)-4-Hydroxy-2,3,4,5-tetrahydrodipicolinate. L-Aspartate 4-semialdehyde + Pyruvate <=> (2S,4S)-4-Hydroxy-2,3,4,5-tetrahydrodipicolinate + H2O (R10147, EC 4.3.3.7). Catalysed by 4-hydroxy-tetrahydrodipicolinate synthase: G7077_13720.
4. (2S,4S)-4-Hydroxy-2,3,4,5-tetrahydrodipicolinate <=> 2,3,4,5-Tetrahydrodipicolinate. 2,3,4,5-Tetrahydrodipicolinate + NAD+ + H2O <=> (2S,4S)-4-Hydroxy-2,3,4,5-tetrahydrodipicolinate + NADH + H+ (R04198, EC 1.17.1.8). Catalysed by 4-hydroxy-tetrahydrodipicolinate reductase: G7077_11910. Alternatively: 2,3,4,5-Tetrahydrodipicolinate + NADP+ + H2O <=> (2S,4S)-4-Hydroxy-2,3,4,5-tetrahydrodipicolinate + NADPH + H+ (R04199, EC 1.17.1.8). Catalysed by 4-hydroxy-tetrahydrodipicolinate reductase: G7077_11910.
5. 2,3,4,5-Tetrahydrodipicolinate <=> N-Succinyl-2-L-amino-6-oxoheptanedioate. Succinyl-CoA + 2,3,4,5-Tetrahydrodipicolinate + H2O <=> CoA + N-Succinyl-2-L-amino-6-oxoheptanedioate (R04365, EC 2.3.1.117). Catalysed by 2,3,4,5-tetrahydropyridine-2,6-dicarboxylate N-succinyltransferase: dapD (G7077_05910).
6. N-Succinyl-2-L-amino-6-oxoheptanedioate <=> N-Succinyl-LL-2,6-diaminoheptanedioate. N-Succinyl-LL-2,6-diaminoheptanedioate + 2-Oxoglutarate <=> N-Succinyl-2-L-amino-6-oxoheptanedioate + L-Glutamate (R04475, EC 2.6.1.17). Catalysed by acetylornithine/N-succinyldiaminopimelate aminotransferase: G7077_01235.
7. N-Succinyl-LL-2,6-diaminoheptanedioate <=> LL-2,6-Diaminoheptanedioate. N-Succinyl-LL-2,6-diaminoheptanedioate + H2O <=> Succinate + LL-2,6-Diaminoheptanedioate (R02734, EC 3.5.1.18). Catalysed by succinyl-diaminopimelate desuccinylase: dapE (G7077_00720).
8. LL-2,6-Diaminoheptanedioate <=> meso-2,6-Diaminoheptanedioate (R02735, EC 5.1.1.7). Catalysed by diaminopimelate epimerase: G7077_13030.
9. meso-2,6-Diaminoheptanedioate <=> L-Lysine. meso-2,6-Diaminoheptanedioate <=> L-Lysine + CO2 (R00451, EC 4.1.1.20). Catalysed by diaminopimelate decarboxylase: lysA (G7077_04645).

## Reaction sequence 4 (genes listed for only part of it)
1. L-Aspartate <=> 4-Phospho-L-aspartate. Reaction R00480 (G7077_05170), as in step 1 of reaction sequence 3.
2. 4-Phospho-L-aspartate <=> L-Aspartate 4-semialdehyde. Reaction R02291 (G7077_13075), as in step 2 of reaction sequence 3.
3. L-Aspartate 4-semialdehyde <=> L-Homoserine. L-Homoserine + NAD+ <=> L-Aspartate 4-semialdehyde + NADH + H+ (R01773, EC 1.1.1.3). Catalysed by homoserine dehydrogenase: G7077_04745. Alternatively: L-Homoserine + NADP+ <=> L-Aspartate 4-semialdehyde + NADPH + H+ (R01775, EC 1.1.1.3). Catalysed by homoserine dehydrogenase: G7077_04745.
4. L-Homoserine <=> O-Succinyl-L-homoserine. Succinyl-CoA + L-Homoserine <=> CoA + O-Succinyl-L-homoserine (R01777, EC 2.3.1.46). Catalysed by homoserine O-acetyltransferase/O-succinyltransferase: G7077_09895.
5. O-Succinyl-L-homoserine <=> L-Cystathionine. O-Succinyl-L-homoserine + L-Cysteine <=> L-Cystathionine + Succinate (R03260, EC 2.5.1.48). Catalysed by cystathionine gamma-synthase: G7077_09890.
6. From the product of step 3: L-Homoserine <=> O-Phospho-L-homoserine. ATP + L-Homoserine <=> ADP + O-Phospho-L-homoserine (R01771, EC 2.7.1.39). Catalysed by homoserine kinase: G7077_04750.
7. O-Phospho-L-homoserine <=> L-Cystathionine. Reaction R13363. No gene is listed for this step.
8. L-Cystathionine <=> L-Homocysteine. L-Cystathionine + H2O <=> L-Homocysteine + Ammonia + Pyruvate (R01286, EC 4.4.1.13). Catalysed by cysteine-S-conjugate beta-lyase: metC (G7077_01490).
9. L-Homocysteine <=> L-Methionine. 5-Methyltetrahydrofolate + L-Homocysteine <=> Tetrahydrofolate + L-Methionine (R00946, EC 2.1.1.13). Catalysed by 5-methyltetrahydrofolate--homocysteine methyltransferase: G7077_10540, metH (G7077_10545).

## Reaction sequence 5
1. ADP <=> dADP. dADP + Thioredoxin disulfide + H2O <=> Thioredoxin + ADP (R02017, EC 1.17.4.1). Catalysed by ribonucleoside-diphosphate reductase alpha chain: G7077_09175; ribonucleoside-diphosphate reductase beta chain: G7077_09200.
2. dADP <=> dATP. ATP + dADP <=> ADP + dATP (R01137, EC 2.7.4.6). Catalysed by nucleoside-diphosphate kinase: ndk (G7077_13675).
3. New starting compound: GDP <=> dGDP. dGDP + Thioredoxin disulfide + H2O <=> GDP + Thioredoxin (R02019, EC 1.17.4.1). Catalysed by ribonucleoside-diphosphate reductase alpha chain: G7077_09175; ribonucleoside-diphosphate reductase beta chain: G7077_09200.
4. dGDP <=> dGTP. ATP + dGDP <=> ADP + dGTP (R01857, EC 2.7.4.6). Catalysed by nucleoside-diphosphate kinase: ndk.
5. New starting compound: CDP <=> dCDP. dCDP + Thioredoxin disulfide + H2O <=> Thioredoxin + CDP (R02024, EC 1.17.4.1). Catalysed by ribonucleoside-diphosphate reductase alpha chain: G7077_09175; ribonucleoside-diphosphate reductase beta chain: G7077_09200.
6. dCDP <=> dCTP. ATP + dCDP <=> ADP + dCTP (R02326, EC 2.7.4.6). Catalysed by nucleoside-diphosphate kinase: ndk.
7. New starting compound: UDP <=> dUDP. dUDP + Thioredoxin disulfide + H2O <=> Thioredoxin + UDP (R02018, EC 1.17.4.1). Catalysed by ribonucleoside-diphosphate reductase alpha chain: G7077_09175; ribonucleoside-diphosphate reductase beta chain: G7077_09200.
8. dUDP <=> dUTP. ATP + dUDP <=> ADP + dUTP (R02331, EC 2.7.4.6). Catalysed by nucleoside-diphosphate kinase: ndk.

## Reaction sequence 6
1. Oxaloacetate <=> Phosphoenolpyruvate. ATP + Oxaloacetate <=> ADP + Phosphoenolpyruvate + CO2 (R00341, EC 4.1.1.49). Catalysed by phosphoenolpyruvate carboxykinase (ATP): G7077_13610.
2. Phosphoenolpyruvate <=> 2-Phospho-D-glycerate. 2-Phospho-D-glycerate <=> Phosphoenolpyruvate + H2O (R00658, EC 4.2.1.11). Catalysed by enolase 1/2/3: eno (G7077_00535).
3. 2-Phospho-D-glycerate <=> 3-Phospho-D-glycerate (R01518, EC 5.4.2.11). Catalysed by 2,3-bisphosphoglycerate-dependent phosphoglycerate mutase: gpmA (G7077_08015).
4. 3-Phospho-D-glycerate <=> 3-Phospho-D-glyceroyl phosphate. ATP + 3-Phospho-D-glycerate <=> ADP + 3-Phospho-D-glyceroyl phosphate (R01512, EC 2.7.2.3). Catalysed by phosphoglycerate kinase: G7077_13295.
5. 3-Phospho-D-glyceroyl phosphate <=> D-Glyceraldehyde 3-phosphate. D-Glyceraldehyde 3-phosphate + Orthophosphate + NAD+ <=> 3-Phospho-D-glyceroyl phosphate + NADH + H+ (R01061, EC 1.2.1.12). Catalysed by glyceraldehyde 3-phosphate dehydrogenase (phosphorylating): gap (G7077_13290).
6. D-Glyceraldehyde 3-phosphate <=> Glycerone phosphate (R01015, EC 5.3.1.1). Catalysed by triosephosphate isomerase (TIM): G7077_13510.
7. Glycerone phosphate + D-Glyceraldehyde 3-phosphate <=> D-Fructose 1,6-bisphosphate. D-Fructose 1,6-bisphosphate <=> Glycerone phosphate + D-Glyceraldehyde 3-phosphate (R01068, EC 4.1.2.13). Catalysed by fructose-bisphosphate aldolase, class I: G7077_13300.
8. D-Fructose 1,6-bisphosphate <=> D-Fructose 6-phosphate. D-Fructose 1,6-bisphosphate + H2O <=> D-Fructose 6-phosphate + Orthophosphate (R00762, EC 3.1.3.11). Catalysed by fructose-1,6-bisphosphatase II / sedoheptulose-1,7-bisphosphatase: glpX (G7077_05845).

## Reaction sequence 7
1. Phosphoenolpyruvate + D-Erythrose 4-phosphate <=> 2-Dehydro-3-deoxy-D-arabino-heptonate 7-phosphate. Phosphoenolpyruvate + D-Erythrose 4-phosphate + H2O <=> 2-Dehydro-3-deoxy-D-arabino-heptonate 7-phosphate + Orthophosphate (R01826, EC 2.5.1.54). Catalysed by 3-deoxy-7-phosphoheptulonate synthase: G7077_04720; 3-deoxy-7-phosphoheptulonate synthase: aroF (G7077_09885).
2. 2-Dehydro-3-deoxy-D-arabino-heptonate 7-phosphate <=> 3-Dehydroquinate. 2-Dehydro-3-deoxy-D-arabino-heptonate 7-phosphate <=> 3-Dehydroquinate + Orthophosphate (R03083, EC 4.2.3.4). Catalysed by 3-dehydroquinate synthase: G7077_04700.
3. 3-Dehydroquinate <=> 3-Dehydroshikimate. 3-Dehydroquinate <=> 3-Dehydroshikimate + H2O (R03084, EC 4.2.1.10). Catalysed by 3-dehydroquinate dehydratase II: G7077_03515.
4. 3-Dehydroshikimate <=> Shikimate. Shikimate + NADP+ <=> 3-Dehydroshikimate + NADPH + H+ (R02413, EC 1.1.1.25). Catalysed by shikimate dehydrogenase: G7077_04695.
5. Shikimate <=> Shikimate 3-phosphate. ATP + Shikimate <=> ADP + Shikimate 3-phosphate (R02412, EC 2.7.1.71). Catalysed by shikimate kinase: G7077_02485.
6. Shikimate 3-phosphate <=> 5-O-(1-Carboxyvinyl)-3-phosphoshikimate. Phosphoenolpyruvate + Shikimate 3-phosphate <=> Orthophosphate + 5-O-(1-Carboxyvinyl)-3-phosphoshikimate (R03460, EC 2.5.1.19). Catalysed by 3-phosphoshikimate 1-carboxyvinyltransferase: aroA (G7077_04715).
7. 5-O-(1-Carboxyvinyl)-3-phosphoshikimate <=> Chorismate. 5-O-(1-Carboxyvinyl)-3-phosphoshikimate <=> Chorismate + Orthophosphate (R01714, EC 4.2.3.5). Catalysed by chorismate synthase: aroC (G7077_04705).

## Reaction sequence 8
1. D-Fructose 6-phosphate <=> D-Glucosamine 6-phosphate. L-Glutamine + D-Fructose 6-phosphate <=> L-Glutamate + D-Glucosamine 6-phosphate (R00768, EC 2.6.1.16). Catalysed by glutamine---fructose-6-phosphate transaminase (isomerizing): G7077_06445, glmS (G7077_11890).
2. D-Glucosamine 6-phosphate <=> alpha-D-Glucosamine 1-phosphate. alpha-D-Glucosamine 1-phosphate <=> D-Glucosamine 6-phosphate (R02060, EC 5.4.2.10). Catalysed by phosphoglucosamine mutase: G7077_12510.
3. alpha-D-Glucosamine 1-phosphate <=> N-Acetyl-alpha-D-glucosamine 1-phosphate. Acetyl-CoA + alpha-D-Glucosamine 1-phosphate <=> CoA + N-Acetyl-alpha-D-glucosamine 1-phosphate (R05332, EC 2.3.1.157). Catalysed by bifunctional UDP-N-acetylglucosamine pyrophosphorylase / glucosamine-1-phosphate N-acetyltransferase: glmU (G7077_11885).
4. N-Acetyl-alpha-D-glucosamine 1-phosphate <=> UDP-N-acetyl-alpha-D-glucosamine. UTP + N-Acetyl-alpha-D-glucosamine 1-phosphate <=> Diphosphate + UDP-N-acetyl-alpha-D-glucosamine (R00416, EC 2.7.7.23). Catalysed by bifunctional UDP-N-acetylglucosamine pyrophosphorylase / glucosamine-1-phosphate N-acetyltransferase: glmU.
5. UDP-N-acetyl-alpha-D-glucosamine <=> UDP-N-acetyl-3-(1-carboxyvinyl)-D-glucosamine. Phosphoenolpyruvate + UDP-N-acetyl-alpha-D-glucosamine <=> UDP-N-acetyl-3-(1-carboxyvinyl)-D-glucosamine + Orthophosphate (R00660, EC 2.5.1.7). Catalysed by UDP-N-acetylglucosamine 1-carboxyvinyltransferase: murA (G7077_05760).
6. UDP-N-acetyl-3-(1-carboxyvinyl)-D-glucosamine <=> UDP-N-acetylmuramate. UDP-N-acetylmuramate + NAD+ <=> UDP-N-acetyl-3-(1-carboxyvinyl)-D-glucosamine + NADH + H+ (R03191, EC 1.3.1.98). Catalysed by UDP-N-acetylmuramate dehydrogenase: murB (G7077_10290). Alternatively: UDP-N-acetylmuramate + NADP+ <=> UDP-N-acetyl-3-(1-carboxyvinyl)-D-glucosamine + NADPH + H+ (R03192, EC 1.3.1.98). Catalysed by UDP-N-acetylmuramate dehydrogenase: murB.

## Reaction sequence 9
1. Chorismate <=> Anthranilate. Chorismate + Ammonia <=> Anthranilate + Pyruvate + H2O (R00985, EC 4.1.3.27). Catalysed by anthranilate synthase component I: G7077_09880; anthranilate synthase component II: G7077_09875. Alternatively: Chorismate + L-Glutamine <=> Anthranilate + Pyruvate + L-Glutamate (R00986, EC 4.1.3.27). Catalysed by anthranilate synthase component I: G7077_09880; anthranilate synthase component II: G7077_09875.
2. Anthranilate <=> N-(5-Phospho-D-ribosyl)anthranilate. N-(5-Phospho-D-ribosyl)anthranilate + Diphosphate <=> Anthranilate + 5-Phospho-alpha-D-ribose 1-diphosphate (R01073, EC 2.4.2.18). Catalysed by anthranilate phosphoribosyltransferase: trpD (G7077_04955).
3. N-(5-Phospho-D-ribosyl)anthranilate <=> 1-(2-Carboxyphenylamino)-1-deoxy-D-ribulose 5-phosphate (R03509, EC 5.3.1.24). Catalysed by indole-3-glycerol phosphate synthase / phosphoribosylanthranilate isomerase: trpCF (G7077_04950).
4. 1-(2-Carboxyphenylamino)-1-deoxy-D-ribulose 5-phosphate <=> Indoleglycerol phosphate. 1-(2-Carboxyphenylamino)-1-deoxy-D-ribulose 5-phosphate <=> Indoleglycerol phosphate + CO2 + H2O (R03508, EC 4.1.1.48). Catalysed by indole-3-glycerol phosphate synthase / phosphoribosylanthranilate isomerase: trpCF.
5. Indoleglycerol phosphate <=> L-Tryptophan. L-Serine + Indoleglycerol phosphate <=> L-Tryptophan + D-Glyceraldehyde 3-phosphate + H2O (R02722, EC 4.2.1.20). Catalysed by tryptophan synthase alpha chain: trpA (G7077_04940); tryptophan synthase beta chain: trpB (G7077_04945).

## Reaction sequence 10
1. 2-Oxoglutarate + Enzyme N6-(lipoyl)lysine => [Dihydrolipoyllysine-residue succinyltransferase] S-succinyldihydrolipoyllysine. 2-Oxoglutarate + Thiamin diphosphate <=> 3-Carboxy-1-hydroxypropyl-ThPP + CO2 (R00621, EC 1.2.4.2). Catalysed by 2-oxoglutarate dehydrogenase E1 component: G7077_10440. Then: 3-Carboxy-1-hydroxypropyl-ThPP + Enzyme N6-(lipoyl)lysine <=> [Dihydrolipoyllysine-residue succinyltransferase] S-succinyldihydrolipoyllysine + Thiamin diphosphate (R03316, EC 1.2.4.2). Catalysed by 2-oxoglutarate dehydrogenase E1 component: G7077_10440. Alternatively: 2-Oxoglutarate + Enzyme N6-(lipoyl)lysine <=> [Dihydrolipoyllysine-residue succinyltransferase] S-succinyldihydrolipoyllysine + CO2 (R01700, EC 1.2.4.2). Catalysed by 2-oxoglutarate dehydrogenase E1 component: G7077_10440.
2. [Dihydrolipoyllysine-residue succinyltransferase] S-succinyldihydrolipoyllysine => Succinyl-CoA + Enzyme N6-(dihydrolipoyl)lysine. Succinyl-CoA + Enzyme N6-(dihydrolipoyl)lysine <=> CoA + [Dihydrolipoyllysine-residue succinyltransferase] S-succinyldihydrolipoyllysine (R02570, EC 2.3.1.61). Catalysed by 2-oxoglutarate dehydrogenase E2 component (dihydrolipoamide succinyltransferase): odhB (G7077_10445).
3. Enzyme N6-(dihydrolipoyl)lysine <=> Enzyme N6-(lipoyl)lysine. Enzyme N6-(dihydrolipoyl)lysine + NAD+ <=> Enzyme N6-(lipoyl)lysine + NADH + H+ (R07618, EC 1.8.1.4). Catalysed by dihydrolipoyl dehydrogenase: lpdA (G7077_10470), lpdA (G7077_10605).
Alternative to steps 1-2: 2-Oxoglutarate <=> Succinyl-CoA. 2 Reduced ferredoxin + Succinyl-CoA + CO2 + 2 H+ <=> 2 Oxidized ferredoxin + 2-Oxoglutarate + CoA (R01197, EC 1.2.7.11, 1.2.7.3). Catalysed by 2-oxoglutarate/2-oxoacid ferredoxin oxidoreductase subunit alpha: G7077_02570; 2-oxoglutarate/2-oxoacid ferredoxin oxidoreductase subunit beta: G7077_02565.
4. Succinyl-CoA <=> Succinate. ATP + Succinate + CoA <=> ADP + Orthophosphate + Succinyl-CoA (R00405, EC 6.2.1.5). Catalysed by succinyl-CoA synthetase alpha subunit: sucD (G7077_10435); succinyl-CoA synthetase beta subunit: sucC (G7077_06295).
5. Succinate <=> Fumarate. Quinone + Succinate <=> Hydroquinone + Fumarate (R02164, EC 1.3.5.1). Catalysed by succinate dehydrogenase flavoprotein subunit: G7077_05330; succinate dehydrogenase iron-sulfur subunit: G7077_10415; succinate dehydrogenase cytochrome b subunit: sdhC (G7077_05340); succinate dehydrogenase membrane anchor subunit: sdhD (G7077_05335).
6. Fumarate <=> (S)-Malate. (S)-Malate <=> Fumarate + H2O (R01082, EC 4.2.1.2). Catalysed by fumarate hydratase, class II: fumC (G7077_07560).
7. (S)-Malate <=> Oxaloacetate. (S)-Malate + NAD+ <=> Oxaloacetate + NADH + H+ (R00342, EC 1.1.1.37). Catalysed by malate dehydrogenase: mdh (G7077_10430).

## Reaction sequence 11 (genes listed for only part of it)
1. Geranylgeranyl diphosphate <=> Prephytoene diphosphate. 2 Geranylgeranyl diphosphate <=> Diphosphate + Prephytoene diphosphate (R02065, EC 2.5.1.32). Catalysed by 15-cis-phytoene synthase: G7077_00515, G7077_12800.
2. Prephytoene diphosphate <=> 15-cis-Phytoene. Prephytoene diphosphate <=> Diphosphate + 15-cis-Phytoene (R04218, EC 2.5.1.32). Catalysed by 15-cis-phytoene synthase: G7077_00515, G7077_12800.
3. 15-cis-Phytoene <=> 15,9'-dicis-Phytofluene. Reaction R09653. No gene is listed for this step.
4. 15,9'-dicis-Phytofluene <=> 9,15,9'-tricis-zeta-Carotene. Reaction R09654. No gene is listed for this step.
5. 9,15,9'-tricis-zeta-Carotene <=> 9,9'-dicis-zeta-Carotene. Reaction R09655. No gene is listed for this step.
6. 9,9'-dicis-zeta-Carotene <=> 7,9,9'-tricis-Neurosporene. Reaction R09656. No gene is listed for this step.
7. 7,9,9'-tricis-Neurosporene <=> 7,9,7',9'-tetracis-Lycopene. Reaction R09658. No gene is listed for this step.
8. 7,9,7',9'-tetracis-Lycopene <=> Lycopene. Reaction R07512. No gene is listed for this step.
9. From the product of step 2: 15-cis-Phytoene <=> all-trans-Phytofluene. 15-cis-Phytoene + Acceptor <=> all-trans-Phytofluene + Reduced acceptor (R09692, EC 1.3.99.28, 1.3.99.29, 1.3.99.31). Catalysed by phytoene desaturase: G7077_12795.
10. all-trans-Phytofluene <=> all-trans-zeta-Carotene. all-trans-Phytofluene + Acceptor <=> all-trans-zeta-Carotene + Reduced acceptor (R04787, EC 1.3.99.28, 1.3.99.29, 1.3.99.31). Catalysed by phytoene desaturase: G7077_12795.
11. all-trans-zeta-Carotene <=> all-trans-Neurosporene. all-trans-zeta-Carotene + Reduced acceptor + Oxygen <=> all-trans-Neurosporene + 2 H2O + Acceptor (R04798, EC 1.3.99.26, 1.3.99.28, 1.3.99.31). Catalysed by phytoene desaturase: G7077_12795.
12. all-trans-Neurosporene <=> Lycopene. all-trans-Neurosporene + Reduced acceptor + Oxygen <=> Lycopene + Acceptor + 2 H2O (R04800, EC 1.3.99.26, 1.3.99.31). Catalysed by phytoene desaturase: G7077_12795.

## Reaction sequence 12
1. UDP <=> dUDP. Reaction R02018 (G7077_09175, G7077_09200), as in step 7 of reaction sequence 5.
2. dUDP <=> dUTP. Reaction R02331 (ndk), as in step 8 of reaction sequence 5.
3. dUTP <=> dUMP. dUTP + H2O <=> dUMP + Diphosphate (R02100, EC 3.6.1.23). Catalysed by dUTP diphosphatase: dut (G7077_00810).
4. dUMP <=> dTMP. dUMP + 5,10-Methylenetetrahydrofolate <=> Dihydrofolate + dTMP (R02101, EC 2.1.1.45). Catalysed by thymidylate synthase: G7077_10990.
5. dTMP <=> dTDP. ATP + dTMP <=> ADP + dTDP (R02094, EC 2.7.4.9). Catalysed by dTMP kinase: tmk (G7077_00235).
6. dTDP <=> dTTP. ATP + dTDP <=> ADP + dTTP (R02093, EC 2.7.4.6). Catalysed by nucleoside-diphosphate kinase: ndk.

## Reaction sequence 13
1. L-Glutamate <=> N-Acetyl-L-glutamate. Acetyl-CoA + L-Glutamate <=> CoA + N-Acetyl-L-glutamate (R00259, EC 2.3.1.1). Catalysed by glutamate N-acetyltransferase / amino-acid N-acetyltransferase: argJ (G7077_04620).
2. N-Acetyl-L-glutamate <=> N-Acetyl-L-glutamate 5-phosphate. ATP + N-Acetyl-L-glutamate <=> ADP + N-Acetyl-L-glutamate 5-phosphate (R02649, EC 2.7.2.8). Catalysed by acetylglutamate kinase: argB (G7077_04625).
3. N-Acetyl-L-glutamate 5-phosphate <=> N-Acetyl-L-glutamate 5-semialdehyde. N-Acetyl-L-glutamate 5-semialdehyde + Orthophosphate + NADP+ <=> N-Acetyl-L-glutamate 5-phosphate + NADPH + H+ (R03443, EC 1.2.1.38). Catalysed by N-acetyl-gamma-glutamyl-phosphate reductase: argC (G7077_04615).
4. N-Acetyl-L-glutamate 5-semialdehyde <=> N-Acetylornithine. N-Acetylornithine + 2-Oxoglutarate <=> N-Acetyl-L-glutamate 5-semialdehyde + L-Glutamate (R02283, EC 2.6.1.11). Catalysed by acetylornithine/N-succinyldiaminopimelate aminotransferase: G7077_01235.
5. N-Acetylornithine <=> L-Ornithine. N-Acetylornithine + L-Glutamate <=> L-Ornithine + N-Acetyl-L-glutamate (R02282, EC 2.3.1.35). Catalysed by glutamate N-acetyltransferase / amino-acid N-acetyltransferase: argJ.

## Reaction sequence 14
1. IMP <=> Xanthosine 5'-phosphate. IMP + NAD+ + H2O <=> Xanthosine 5'-phosphate + NADH + H+ (R01130, EC 1.1.1.205). Catalysed by IMP dehydrogenase: guaB (G7077_13630).
2. Xanthosine 5'-phosphate <=> GMP. ATP + Xanthosine 5'-phosphate + Ammonia <=> AMP + Diphosphate + GMP (R01230, EC 6.3.5.2). Catalysed by GMP synthase (glutamine-hydrolysing): guaA (G7077_10160). Alternatively: ATP + Xanthosine 5'-phosphate + L-Glutamine + H2O <=> AMP + Diphosphate + GMP + L-Glutamate (R01231, EC 6.3.5.2). Catalysed by GMP synthase (glutamine-hydrolysing): guaA.
3. GMP <=> GDP. ATP + GMP <=> ADP + GDP (R00332, EC 2.7.4.8). Catalysed by guanylate kinase: gmk (G7077_05775).
4. GDP <=> GTP. ATP + GDP <=> ADP + GTP (R00330, EC 2.7.4.6). Catalysed by nucleoside-diphosphate kinase: ndk.

## Reaction sequence 15
1. UMP <=> UDP. ATP + UMP <=> ADP + UDP (R00158, EC 2.7.4.22). Catalysed by uridylate kinase: G7077_00140.
2. UDP <=> UTP. ATP + UDP <=> ADP + UTP (R00156, EC 2.7.4.6). Catalysed by nucleoside-diphosphate kinase: ndk.
3. UTP <=> CTP. ATP + UTP + Ammonia <=> ADP + Orthophosphate + CTP (R00571, EC 6.3.4.2). Catalysed by CTP synthase: G7077_13520. Alternatively: ATP + UTP + L-Glutamine + H2O <=> ADP + Orthophosphate + CTP + L-Glutamate (R00573, EC 6.3.4.2). Catalysed by CTP synthase: G7077_13520.
4. CTP <=> CDP. ATP + CDP <=> ADP + CTP (R00570, EC 2.7.4.6). Catalysed by nucleoside-diphosphate kinase: ndk.

## Reaction sequence 16
1. D-Glucuronate <=> D-Fructuronate (R01482, EC 5.3.1.12). Catalysed by glucuronate isomerase: uxaC (G7077_07760).
2. D-Fructuronate <=> D-Mannonate. D-Mannonate + NAD+ <=> D-Fructuronate + NADH + H+ (R02454, EC 1.1.1.57). Catalysed by fructuronate reductase: G7077_07755.
3. D-Mannonate <=> 2-Dehydro-3-deoxy-D-gluconate. D-Mannonate <=> 2-Dehydro-3-deoxy-D-gluconate + H2O (R05606, EC 4.2.1.8). Catalysed by mannonate dehydratase: G7077_03050, G7077_12770.
4. 2-Dehydro-3-deoxy-D-gluconate <=> 2-Dehydro-3-deoxy-6-phospho-D-gluconate. ATP + 2-Dehydro-3-deoxy-D-gluconate <=> ADP + 2-Dehydro-3-deoxy-6-phospho-D-gluconate (R01541, EC 2.7.1.45). Catalysed by 2-dehydro-3-deoxygluconokinase: G7077_12765.
5. 2-Dehydro-3-deoxy-6-phospho-D-gluconate <=> Pyruvate + D-Glyceraldehyde 3-phosphate. 2-Dehydro-3-deoxy-6-phospho-D-gluconate <=> D-Glyceraldehyde 3-phosphate + Pyruvate (R05605, EC 4.1.2.14). Catalysed by 2-dehydro-3-deoxyphosphogluconate aldolase / (4S)-4-hydroxy-2-oxoglutarate aldolase: eda (G7077_04605).

## Reaction sequence 17
1. L-Tyrosine <=> 3-(4-Hydroxyphenyl)pyruvate. L-Tyrosine + 2-Oxoglutarate <=> 3-(4-Hydroxyphenyl)pyruvate + L-Glutamate (R00734, EC 2.6.1.57). Catalysed by aromatic-amino-acid transaminase: G7077_11380.
2. 3-(4-Hydroxyphenyl)pyruvate <=> Homogentisate. 3-(4-Hydroxyphenyl)pyruvate + Oxygen <=> Homogentisate + CO2 (R02521, EC 1.13.11.27). Catalysed by 4-hydroxyphenylpyruvate dioxygenase: hppD (G7077_07620).
3. Homogentisate <=> 4-Maleylacetoacetate. Homogentisate + Oxygen <=> 4-Maleylacetoacetate (R02519, EC 1.13.11.5). Catalysed by homogentisate 1,2-dioxygenase: G7077_08965.
4. 4-Maleylacetoacetate <=> 4-Fumarylacetoacetate (R03181, EC 5.2.1.2). Catalysed by maleylacetoacetate isomerase: maiA (G7077_08845).
5. 4-Fumarylacetoacetate <=> Acetoacetate + Fumarate. Acetoacetate + Fumarate <=> 4-Fumarylacetoacetate + H2O (R01364, EC 3.7.1.2). Catalysed by fumarylacetoacetase: fahA (G7077_08970).

## Reaction sequence 18
1. L-Aspartate <=> Iminoaspartate. L-Aspartate + Oxygen <=> Iminoaspartate + Hydrogen peroxide (R00481, EC 1.4.3.16). Catalysed by L-aspartate oxidase: nadB (G7077_06650).
2. Iminoaspartate <=> Quinolinate. Quinolinate + 2 H2O + Orthophosphate <=> Iminoaspartate + Glycerone phosphate (R04292, EC 2.5.1.72). Catalysed by quinolinate synthase: nadA (G7077_03380).
3. Quinolinate <=> Nicotinate D-ribonucleotide. Nicotinate D-ribonucleotide + Diphosphate + CO2 <=> Quinolinate + 5-Phospho-alpha-D-ribose 1-diphosphate (R03348, EC 2.4.2.19). Catalysed by nicotinate-nucleotide pyrophosphorylase (carboxylating): nadC (G7077_02285).
4. Nicotinate D-ribonucleotide <=> Deamino-NAD+. ATP + Nicotinate D-ribonucleotide <=> Diphosphate + Deamino-NAD+ (R03005, EC 2.7.7.18). Catalysed by nicotinate-nucleotide adenylyltransferase: G7077_05215.
5. Deamino-NAD+ <=> NAD+. ATP + Deamino-NAD+ + L-Glutamine + H2O <=> AMP + Diphosphate + NAD+ + L-Glutamate (R00257, EC 6.3.5.1). Catalysed by NAD+ synthase (glutamine-hydrolysing): G7077_03375.

## Reaction sequence 19
1. D-Fructose 6-phosphate + D-Glyceraldehyde 3-phosphate <=> D-Erythrose 4-phosphate + D-Xylulose 5-phosphate (R01067, EC 2.2.1.1). Catalysed by transketolase: G7077_11685, tkt (G7077_13285).
2. D-Erythrose 4-phosphate + D-Fructose 6-phosphate <=> Sedoheptulose 7-phosphate + D-Glyceraldehyde 3-phosphate. Sedoheptulose 7-phosphate + D-Glyceraldehyde 3-phosphate <=> D-Erythrose 4-phosphate + D-Fructose 6-phosphate (R08575, EC 2.2.1.2). Catalysed by transaldolase: fsa (G7077_12035).
3. Sedoheptulose 7-phosphate + D-Glyceraldehyde 3-phosphate <=> D-Ribose 5-phosphate + D-Xylulose 5-phosphate (R01641, EC 2.2.1.1). Catalysed by transketolase: G7077_11685, tkt.
4. D-Xylulose 5-phosphate <=> D-Ribulose 5-phosphate. D-Ribulose 5-phosphate <=> D-Xylulose 5-phosphate (R01529, EC 5.1.3.1). Catalysed by ribulose-phosphate 3-epimerase: G7077_06720.

Name of this pathway: Metabolic pathways - Sphingomonas piscis
KEGG pathway spii01100
Class: Pathway map
